Glycerophospholipid metabolism in Hungatella hathewayi DSM 13479
Subsystem of . (ModelSEED/MicrobiomeNotebooks), a genome-scale metabolic model of Hungatella hathewayi DSM 13479. It holds 9 reactions and 8 genes.
The model file names no subsystems; reactions are grouped by the subsystem or pathway that their identifiers have in BiGG, VMH, KEGG or MetaCyc, so a group may be only a fragment of its pathway.

1. sn-Glycero-3-phosphocholine glycerophosphohydrolase, EC 3.1.4.2, 3.1.4.46
   H2O + Glycerophosphocholine => H+ + Glycerol-3-phosphate + Choline  (cytosol)
   Genes: AJJCMD_05950 or AJJCMD_08245 or AJJCMD_13160 or AJJCMD_14940 or AJJCMD_25055 or AJJCMD_29720 or AJJCMD_29805

2. sn-Glycerol-3-phosphate:NADP+ 2-oxidoreductase, EC 1.1.1.94
   NADP + Glycerol-3-phosphate <=> NADPH + H+ + Glycerone-phosphate  (cytosol)
   Genes: AJJCMD_15215

3. sn-Glycerol-3-phosphate:NAD+ 2-oxidoreductase, EC 1.1.1.8, 1.1.1.94
   NAD + Glycerol-3-phosphate <=> NADH + H+ + Glycerone-phosphate  (cytosol)
   Genes: AJJCMD_15215

4. Geranylgeranyl diphosphate:sn-glyceryl phosphate geranylgeranyltransferase, EC 2.5.1.41
   Glycerol-3-phosphate + Geranylgeranyl diphosphate => sn-3-O-(Geranylgeranyl)glycerol 1-phosphate + PPi  (cytosol)

5. Geranylgeranyl diphosphate:sn-3-O-(geranylgeranyl)glycerol 1-phosphate geranylgeranyltransferase, EC 2.5.1.42
   Geranylgeranyl diphosphate + sn-3-O-(Geranylgeranyl)glycerol 1-phosphate => 2,3-Bis-O-(geranylgeranyl)glycerol 1-phosphate + PPi + H+  (cytosol)

6. CTP:2,3-bis-O-(geranylgeranyl)-sn-glycerol-1-phosphatecytidylyltransferase, EC 2.7.7.67
   CTP + 2,3-Bis-O-(geranylgeranyl)glycerol 1-phosphate => PPi + CDP-2,3-bis-O-(geranylgeranyl)-sn-glycerol  (cytosol)

7. CDP-2,3-bis-O-(geranylgeranyl)-sn-glycerol:L-serine 2,3-bis-O-(geranylgeranyl)-sn-glycerol phosphotransferase, EC 2.7.8.38
   CDP-2,3-bis-O-(geranylgeranyl)-sn-glycerol + L-Serine => CMP + H+ + (2S,8S,12E,16E,20E)-2-azaniumyl-13,17,21,25-tetramethyl-5-oxido-8-{[(2E,6E,10E)-3,7,11,15-tetramethylhexadeca-2,6,10,14-tetraen-1-yl]oxy}-4,6,10-trioxa-5-phosphahexacosa-12,16,20,24-tetraen-1-oate 5-oxide  (cytosol)

8. 2,3-bis-(O-phytany)l-sn-glycerol 1-phosphate:NAD+ oxidoreductase, EC 1.3.1.101
   8 NADH + 8 H+ + 2,3-Bis-O-(geranylgeranyl)glycerol 1-phosphate => 8 NAD + (2S)-2,3-bis{[(3R,7R,11R)-3,7,11,15-tetramethylhexadecyl]oxy}propyl phosphate  (cytosol)

9. sn-Glycero-3-phosphoethanolamine glycerophosphohydrolase, EC 3.1.4.2, 3.1.4.46
   H2O + Glycerophosphoethanolamine => H+ + Glycerol-3-phosphate + Aminoethanol  (cytosol)
   Genes: AJJCMD_05950 or AJJCMD_08245 or AJJCMD_13160 or AJJCMD_14940 or AJJCMD_25055 or AJJCMD_29720 or AJJCMD_29805